Exchange and demand reactions in an organism or community that the file does not name
Subsystem of C_scindens_ATCC35704 (cumbof/muODE), a genome-scale metabolic model of an organism or community that the file does not name. It holds 150 reactions.

Boundary reactions, extracellular space, both ways: Phosphate; D-Glucose; Mn2+; Zn2+; Sulfate; Co2+; Ni2+; fe3; H+; Na+; L-Methionine; L-Phenylalanine; L-Serine; Ca2+; Cu2+; Fe2+; K+; L-Lactate; L-Tryptophan; Mg; H2O; NH3; H2S; Cl-; PAN; Riboflavin.

Boundary reactions, extracellular space, leaves the system: L-Glutamate; Heme; L-Lysine; L-Aspartate; L-Arginine; L-Glutamine; Ornithine; Glycerol-3-phosphate; D-Ribose; Galactose; Putrescine; L-Histidine; Xylose; L-Valine; L-Threonine; Maltose; L-Arabinose; Spermidine; H2S2O3; Thiamin; Uracil; Cytidine; Guanosine; L-Malate; L-Alanine; BIOT; L-Cysteine; L-Isoleucine; L-Tyrosine; Inosine; Adenosine; Neu5Ac; Acetate; L-Asparagine; Cd2+; D-Fructose; Fumarate; GLCN; Glycine; L-Inositol; LACT; Amylotriose; Molybdate; PPi; Puromycin; L-Rhamnose; Succinate; Xanthosine; L-Fucose; D-Lactate; D-Galactonate; Hg2+; Maltotetraose; Pb; D-Arabinose; Maltoheptaose; TRHL; Maltodextrin; Benzoate; Taurine; Itaconate; GABA; D-Mannose; D-Mannitol; Stachyose; Clavulanate; (2,1-beta-D-fructan); Chenodiol; Deoxycholate; Cholate; beta-Lactose; Lacto-N-biose; Folate; starch (n=27, 3xalpha1-6, 23xalpha1-4)-e0; Maltotridecaose-e0; Maltoundecaose-e0; Maltooctaose-e0; Maltohexaose-e0; starch (n=19, 3xalpha1-6, 15xalpha1-4)-e0; (5beta,7alpha,12alpha)-7,12-dihydroxy-3-oxocholan-24-oate; Lithocholate; Glycogen; CO2; O2; 5-Methylthio-D-ribose; Propionate; Urea; (R)-1,2-Propanediol; 1,2-Propanediol; Acetaldehyde; HCN; DMSO; Methyl sulfide; Ethanol; Formaldehyde; D-Glyceraldehyde; H2O2; H2; indol; Nitrous oxide; NO; Propanal; (CH3)3NO; MTTL; Methane; CO; Methanol; N2; hn; n-Butanol; Acetone; 1,3-Propanediol; Skatole; Butyrate; Decanoate; Choline; Pyruvate; NAD; GTP; 2-keto-3-deoxygluconate; L-Idonate; Agmatine.

Boundary reactions, cytosol, leaves the system: p-Cresol; Biomass.